One subsystem of AGORA2 Coprococcus nov ERR2221394, a genome-scale metabolic model of Coprococcus nov ERR2221394, version 2.01: 18 reactions and 8 genes.

reaction | equation | compartment | EC | gene rule | PMID
Hydrolysis of L-alanyl-L-aspartate | L-alanyl-L-aspartate + H2O ⇌ L-alanine + L-aspartate | cytosol | 3.4.11.23 | (ERR2221394.contigs.RAST.CDS.2933 or ERR2221394.contigs.RAST.CDS.176) or (ERR2221394.contigs.RAST.CDS.326 or ERR2221394.contigs.RAST.CDS.420 or ERR2221394.contigs.RAST.CDS.897 or ERR2221394.contigs.RAST.CDS.3686) or ERR2221394.contigs.RAST.CDS.3568 or ERR2221394.contigs.RAST.CDS.437 | -
Hydrolysis of L-alanyl-L-glutamine | L-alanyl-L-glutamine + H2O ⇌ L-alanine + L-glutamine | cytosol | 3.4.11.23 | (ERR2221394.contigs.RAST.CDS.2933 or ERR2221394.contigs.RAST.CDS.176) or (ERR2221394.contigs.RAST.CDS.420 or ERR2221394.contigs.RAST.CDS.326 or ERR2221394.contigs.RAST.CDS.897 or ERR2221394.contigs.RAST.CDS.3686) or ERR2221394.contigs.RAST.CDS.3568 or ERR2221394.contigs.RAST.CDS.437 | -
Hydrolysis of L-alanyl-L-glutamate | L-alanyl-L-glutamate + H2O ⇌ L-alanine + L-glutamate | cytosol | 3.4.11.23 | (ERR2221394.contigs.RAST.CDS.2933 or ERR2221394.contigs.RAST.CDS.176) or (ERR2221394.contigs.RAST.CDS.3686 or ERR2221394.contigs.RAST.CDS.897 or ERR2221394.contigs.RAST.CDS.420 or ERR2221394.contigs.RAST.CDS.326) or ERR2221394.contigs.RAST.CDS.3568 or ERR2221394.contigs.RAST.CDS.437 | -
Hydrolysis of L-alanylglycine | L-alanylglycine + H2O ⇌ L-alanine + Glycine | cytosol | 3.4.11.23 | (ERR2221394.contigs.RAST.CDS.2933 or ERR2221394.contigs.RAST.CDS.176) or (ERR2221394.contigs.RAST.CDS.3686 or ERR2221394.contigs.RAST.CDS.897 or ERR2221394.contigs.RAST.CDS.420 or ERR2221394.contigs.RAST.CDS.326) or ERR2221394.contigs.RAST.CDS.3568 or ERR2221394.contigs.RAST.CDS.437 | -
Hydrolysis of L-alanyl-L-histidine | L-alanyl-L-histidine + H2O ⇌ L-alanine + L-histidine | cytosol | 3.4.11.23 | (ERR2221394.contigs.RAST.CDS.176 or ERR2221394.contigs.RAST.CDS.2933) or (ERR2221394.contigs.RAST.CDS.3686 or ERR2221394.contigs.RAST.CDS.897 or ERR2221394.contigs.RAST.CDS.420 or ERR2221394.contigs.RAST.CDS.326) or ERR2221394.contigs.RAST.CDS.3568 or ERR2221394.contigs.RAST.CDS.437 | -
Hydrolysis of L-alanyl-L-leucine | L-alanyl-L-leucine + H2O ⇌ L-alanine + L-leucine | cytosol | 3.4.11.23 | (ERR2221394.contigs.RAST.CDS.176 or ERR2221394.contigs.RAST.CDS.2933) or (ERR2221394.contigs.RAST.CDS.3686 or ERR2221394.contigs.RAST.CDS.420 or ERR2221394.contigs.RAST.CDS.326 or ERR2221394.contigs.RAST.CDS.897) or ERR2221394.contigs.RAST.CDS.3568 or ERR2221394.contigs.RAST.CDS.437 | -
Hydrolysis of L-alanyl-L-threonine | L-alanyl-L-threonine + H2O ⇌ L-alanine + L-threonine | cytosol | 3.4.11.23 | (ERR2221394.contigs.RAST.CDS.176 or ERR2221394.contigs.RAST.CDS.2933) or (ERR2221394.contigs.RAST.CDS.420 or ERR2221394.contigs.RAST.CDS.326 or ERR2221394.contigs.RAST.CDS.897 or ERR2221394.contigs.RAST.CDS.3686) or ERR2221394.contigs.RAST.CDS.3568 or ERR2221394.contigs.RAST.CDS.437 | -
Hydrolysis of L-methionyl-L-alanine | H2O + L-methionyl-L-alanine ⇌ L-alanine + L-methionine | cytosol | 3.4.11.23 | (ERR2221394.contigs.RAST.CDS.176 or ERR2221394.contigs.RAST.CDS.2933) or (ERR2221394.contigs.RAST.CDS.3686 or ERR2221394.contigs.RAST.CDS.420 or ERR2221394.contigs.RAST.CDS.326 or ERR2221394.contigs.RAST.CDS.897) or ERR2221394.contigs.RAST.CDS.3568 or ERR2221394.contigs.RAST.CDS.437 | -
Hydrolysis of Glycyl-L-methionine | Glycyl-L-methionine + H2O ⇌ Glycine + L-methionine | cytosol | 3.4.11.23 | (ERR2221394.contigs.RAST.CDS.2933 or ERR2221394.contigs.RAST.CDS.176) or (ERR2221394.contigs.RAST.CDS.3686 or ERR2221394.contigs.RAST.CDS.897 or ERR2221394.contigs.RAST.CDS.326 or ERR2221394.contigs.RAST.CDS.420) or ERR2221394.contigs.RAST.CDS.3568 or ERR2221394.contigs.RAST.CDS.437 | -
Hydrolysis of Glycyl-L-asparagine | Glycyl-L-asparagine + H2O ⇌ L-asparagine + Glycine | cytosol | 3.4.11.23 | (ERR2221394.contigs.RAST.CDS.176 or ERR2221394.contigs.RAST.CDS.2933) or (ERR2221394.contigs.RAST.CDS.3686 or ERR2221394.contigs.RAST.CDS.420 or ERR2221394.contigs.RAST.CDS.326 or ERR2221394.contigs.RAST.CDS.897) or ERR2221394.contigs.RAST.CDS.3568 or ERR2221394.contigs.RAST.CDS.437 | -
Hydrolysis of Glycyl-L-aspartate | Glycyl-L-aspartate + H2O ⇌ L-aspartate + Glycine | cytosol | 3.4.11.23 | (ERR2221394.contigs.RAST.CDS.2933 or ERR2221394.contigs.RAST.CDS.176) or (ERR2221394.contigs.RAST.CDS.3686 or ERR2221394.contigs.RAST.CDS.326 or ERR2221394.contigs.RAST.CDS.420 or ERR2221394.contigs.RAST.CDS.897) or ERR2221394.contigs.RAST.CDS.3568 or ERR2221394.contigs.RAST.CDS.437 | -
Hydrolysis of Glycyl-L-glutamine | Glycyl-L-glutamine + H2O ⇌ L-glutamine + Glycine | cytosol | 3.4.11.23 | (ERR2221394.contigs.RAST.CDS.176 or ERR2221394.contigs.RAST.CDS.2933) or (ERR2221394.contigs.RAST.CDS.3686 or ERR2221394.contigs.RAST.CDS.897 or ERR2221394.contigs.RAST.CDS.420 or ERR2221394.contigs.RAST.CDS.326) or ERR2221394.contigs.RAST.CDS.3568 or ERR2221394.contigs.RAST.CDS.437 | -
Hydrolysis of Glycyl-L-glutamate | Glycyl-L-glutamate + H2O ⇌ L-glutamate + Glycine | cytosol | 3.4.11.23 | (ERR2221394.contigs.RAST.CDS.2933 or ERR2221394.contigs.RAST.CDS.176) or (ERR2221394.contigs.RAST.CDS.897 or ERR2221394.contigs.RAST.CDS.326 or ERR2221394.contigs.RAST.CDS.420 or ERR2221394.contigs.RAST.CDS.3686) or ERR2221394.contigs.RAST.CDS.3568 or ERR2221394.contigs.RAST.CDS.437 | -
Hydrolysis of Glycylleucine | Glycylleucine + H2O ⇌ Glycine + L-leucine | cytosol | 3.4.11.2 | (ERR2221394.contigs.RAST.CDS.176 or ERR2221394.contigs.RAST.CDS.2933) or (ERR2221394.contigs.RAST.CDS.420 or ERR2221394.contigs.RAST.CDS.326 or ERR2221394.contigs.RAST.CDS.897 or ERR2221394.contigs.RAST.CDS.3686) or ERR2221394.contigs.RAST.CDS.3568 or ERR2221394.contigs.RAST.CDS.437 | -
Hydrolysis of Glycylphenylalanine | Glycylphenylalanine + H2O ⇌ Glycine + L-phenylalanine | cytosol | 3.4.11.2 | (ERR2221394.contigs.RAST.CDS.2933 or ERR2221394.contigs.RAST.CDS.176) or (ERR2221394.contigs.RAST.CDS.3686 or ERR2221394.contigs.RAST.CDS.897 or ERR2221394.contigs.RAST.CDS.420 or ERR2221394.contigs.RAST.CDS.326) or ERR2221394.contigs.RAST.CDS.3568 or ERR2221394.contigs.RAST.CDS.437 | -
Hydrolysis of Prolylglycine | Glycylproline + H2O ⇌ Glycine + L-proline | cytosol | 3.4.13.18 | (ERR2221394.contigs.RAST.CDS.176 or ERR2221394.contigs.RAST.CDS.2933) or (ERR2221394.contigs.RAST.CDS.897 or ERR2221394.contigs.RAST.CDS.420 or ERR2221394.contigs.RAST.CDS.326 or ERR2221394.contigs.RAST.CDS.3686) or ERR2221394.contigs.RAST.CDS.3568 or ERR2221394.contigs.RAST.CDS.437 | -
Hydrolysis of Glycyl-L-tyrosine | Glycyl-L-tyrosine + H2O ⇌ Glycine + L-tyrosine | cytosol | 3.4.11.23 | (ERR2221394.contigs.RAST.CDS.2933 or ERR2221394.contigs.RAST.CDS.176) or (ERR2221394.contigs.RAST.CDS.897 or ERR2221394.contigs.RAST.CDS.326 or ERR2221394.contigs.RAST.CDS.420 or ERR2221394.contigs.RAST.CDS.3686) or ERR2221394.contigs.RAST.CDS.3568 or ERR2221394.contigs.RAST.CDS.437 | -
Gly-Cys aminopeptidase | Gly-Cys + H2O → L-cysteine + Glycine | cytosol | - | (ERR2221394.contigs.RAST.CDS.2933 or ERR2221394.contigs.RAST.CDS.176) or (ERR2221394.contigs.RAST.CDS.3686 or ERR2221394.contigs.RAST.CDS.420 or ERR2221394.contigs.RAST.CDS.326 or ERR2221394.contigs.RAST.CDS.897) or ERR2221394.contigs.RAST.CDS.3568 or ERR2221394.contigs.RAST.CDS.437 | -

Genes: ERR2221394.contigs.RAST.CDS.2933, ERR2221394.contigs.RAST.CDS.176, ERR2221394.contigs.RAST.CDS.326, ERR2221394.contigs.RAST.CDS.420, ERR2221394.contigs.RAST.CDS.897, ERR2221394.contigs.RAST.CDS.3686, ERR2221394.contigs.RAST.CDS.3568, ERR2221394.contigs.RAST.CDS.437

Subsystem: Peptide metabolism